Aminosugar metabolism in Bacillus cereus H3081 97
Subsystem of AGORA2 Bacillus cereus H3081 97, a genome-scale metabolic model of Bacillus cereus H3081 97, version 2.01. It holds 15 reactions and 38 genes.

1. Phosphoacetylglucosamine Mutase (ACGAMPM), EC 5.4.2.3
   N-acetyl-D-glucosamine 6-phosphate(2-) <=> N-Acetyl-D-glucosamine 1-phosphate  (cytosol)
   Genes: BCH308197_RS14270 or WP_001046082.1

2. UDP-N-Acetylglucosamine Diphosphorylase (UAGDP), EC 2.7.7.23
   N-Acetyl-D-glucosamine 1-phosphate + proton + UTP => Diphosphate + UDP-N-acetyl-alpha-D-glucosamine(2-)  (cytosol)
   Genes: (BCH308197_RS23430 and BCH308197_RS23430) or (WP_043897305.1 or WP_000504148.1 or BCH308197_RS18100)

3. UDP-N-acetylglucosamine 2-epimerase (UAG2E), EC 5.1.3.14
   UDP-N-acetyl-alpha-D-glucosamine(2-) <=> UDP-N-acetyl-D-mannosamine  (cytosol)
   Genes: WP_000140134.1 or BCH308197_RS17290

4. beta-1,4-N-acetylmannosaminyltransferase (UACMAMAT), EC 2.4.1.187
   UDP-N-acetyl-D-mannosamine + Undecaprenyl diphospho N-acetyl-glucosamine <=> N-Acetyl-beta-D-mannosaminyl-1,4-N-acetyl-D- glucosaminyldiphosphoundecaprenol + proton + UDP  (cytosol)
   Genes: BCH308197_RS12280 or BCH308197_RS00605

5. UDP-N-acetyl-D-mannosamine oxidoreductase (UACMAMO), EC 1.1.1.336
   Water + 2 Nicotinamide adenine dinucleotide + UDP-N-acetyl-D-mannosamine => 3 proton + 2 Nicotinamide adenine dinucleotide - reduced + UDP-N-acetyl-D-mannosaminouronate  (cytosol)
   Genes: WP_001103211.1

6. UDP-N-acetyl-D-glucosamine 2-epimerase (Hydrolysis) (UAG2EMA), EC 3.2.1.183, 5.1.3.14, 5.1.3.7
   Water + UDP-N-acetyl-alpha-D-glucosamine(2-) <=> N-acetyl-D-mannosamine + proton + UDP  (cytosol)
   Genes: BCH308197_RS17290 or WP_000140134.1

7. N-acetylneuraminate synthase (ACNAMS), EC 2.5.1.56, 4.1.3.19
   N-acetyl-D-mannosamine + Water + Phosphoenolpyruvate => N-acetylneuraminate + hydrogenphosphate  (cytosol)
   Genes: WP_001993657.1

8. UDP-N-Acetylglucosamine 4-Epimerase (UAG4E), EC 5.1.3.7
   UDP-N-acetyl-alpha-D-glucosamine(2-) <=> UDP-N-acetyl-D-galactosamine(2-)  (cytosol)
   Genes: BCH308197_RS09565 or BCH308197_RS12110 or BCH308197_RS17785 or WP_000486161.1 or BCH308197_RS12135 or WP_000996525.1 or WP_000517672.1 or BCH308197_RS22105 or WP_000996530.1 or BCH308197_RS26130 or BCH308197_RS17790 or WP_000723156.1

9. UDP-N-acetylglucosamine 1-carboxyvinyltransferase (EC 2.5.1.7) (UAGCVT_r)
   Phosphoenolpyruvate + UDP-N-acetyl-alpha-D-glucosamine(2-) <=> hydrogenphosphate + UDP-N-acetyl-3-O-(1-carboxyvinyl)-D-glucosamine  (cytosol)
   Genes: BCH308197_RS17660 or BCH308197_RS12700 or WP_000411260.1 or WP_000413260.1

10. N-Acetylneuraminate 9-Phosphate Pyruvate-Lyase (Pyruvate-Phosphorylating) (ACNAM9PL), EC 2.5.1.57
   N-acetyl-D-mannosamine 6-phosphate(2-) + Water + Phosphoenolpyruvate => N-Acetylneuraminate 9-phosphate + hydrogenphosphate  (cytosol)
   Genes: WP_001993657.1

11. N-Acetylglucosamine-6-Phosphate Deacetylase (AGDC), EC 3.5.1.25
   N-acetyl-D-glucosamine 6-phosphate(2-) + Water => Acetate + D-Glucosamine 6-phosphate  (cytosol)
   Genes: BCH308197_RS20635 or BCH308197_RS09395 or WP_001993693.1 or WP_000021539.1

12. Glucosamine-6-Phosphate Deaminase (G6PDA), EC 3.5.99.6
   D-Glucosamine 6-phosphate + Water => D-Fructose 6-phosphate + Ammonium  (cytosol)
   Genes: WP_001024206.1 or BCH308197_RS20630

13. Glutamine-Fructose-6-Phosphate Transaminase (GF6PTA), EC 2.6.1.16
   D-Fructose 6-phosphate + L-glutamine => D-Glucosamine 6-phosphate + L-glutamate  (cytosol)
   Genes: BCH308197_RS24000

14. CDPglucose 4,6-hydro-lyase (CDPGHL), EC 4.2.1.45
   CDPglucose => CDP-4-dehydro-6-deoxy-D-glucose + Water  (cytosol)
   Genes: BCH308197_RS09555 or (WP_001993244.1 or BCH308197_RS13965)

15. UDPglucosamine 4-epimerase (G4E)
   UDP-glucosamine <=> UDP-galactosamine  (cytosol)
   Genes: BCH308197_RS12110 or BCH308197_RS09565 or BCH308197_RS17785 or WP_000517672.1 or WP_000996525.1 or BCH308197_RS12135 or WP_000486161.1 or BCH308197_RS22105 or WP_000996530.1 or BCH308197_RS26130 or WP_000723156.1 or BCH308197_RS17790